One subsystem of AGORA2 Haemophilus influenzae R2866, a genome-scale metabolic model of Haemophilus influenzae R2866, version 2.01: 11 reactions and 13 genes.
Reactions are grouped by the subsystem they have in other AGORA2 strains.

reaction | equation | compartment | EC | gene rule | PMID
3-deoxy-D-arabino-heptulosonate 7-phosphate synthetase | D-Erythrose 4-phosphate + H2O + Phosphoenolpyruvate → 2-Dehydro-3-deoxy-D-arabino-heptonate 7-phosphate + phosphate | cytoplasm | 4.1.2.15 | unknown genes and R2866_RS05420 | -
3-dehydroquinate synthase | 2-Dehydro-3-deoxy-D-arabino-heptonate 7-phosphate → 3-Dehydroquinate + phosphate | cytoplasm | 4.2.3.4 | R2866_RS01900 | -
3-dehydroquinate dehydratase, irreversible | 3-Dehydroquinate → 3-Dehydroshikimate + H2O | cytoplasm | 4.2.1.10 | - | -
shikimate dehydrogenase | 3-Dehydroshikimate + H+ + NADPH ⇌ NADP+ + Shikimate | cytoplasm | 1.1.1.25 | R2866_RS09135 or R2866_RS08490 | -
shikimate kinase | ATP + Shikimate → ADP + H+ + Shikimate 5-phosphate | cytoplasm | 2.7.1.71 | 262728.5.1474_1.peg | -
3-phosphoshikimate 1-carboxyvinyltransferase | Phosphoenolpyruvate + Shikimate 5-phosphate ⇌ 5-O-(1-Carboxyvinyl)-3-phosphoshikimate + phosphate | cytoplasm | 2.5.1.19 | 262728.5.755_6.peg | -
chorismate synthase | 5-O-(1-Carboxyvinyl)-3-phosphoshikimate → chorismate + phosphate | cytoplasm | 4.2.3.5 | 262728.5.1463_9.peg | -
chorismate mutase | chorismate → Prephenate | cytoplasm | 5.4.99.5 | 262728.5.1018_10_23.peg or 262728.5.619_10_13.peg | -
L-arogenate:2-oxoglutarate aminotransferase | L-Arogenate + Oxaloacetate ⇌ L-aspartate + Prephenate | cytoplasm | 2.6.1.57 | 262728.5.1750_20.peg or 262728.5.581_21.peg or 262728.5.640_17_20.peg or 262728.5.640_17_20.peg or 262728.5.723_21.peg | -
prephenate dehydratase | H+ + Prephenate → CO2 + H2O + keto-phenylpyruvate | cytoplasm | 4.2.1.51 | 262728.5.619_10_13.peg | -
Phenylalanine Transaminase | 2-Oxoglutarate + L-phenylalanine ⇌ L-glutamate + keto-phenylpyruvate | cytoplasm | 2.6.1.1, 2.6.1.42, 2.6.1.5, 2.6.1.57, 2.6.1.58, 2.6.1.9 | 262728.5.1750_20.peg or 262728.5.581_21.peg or 262728.5.640_17_20.peg or 262728.5.640_17_20.peg or 262728.5.723_21.peg | -

Subsystem: Phenylalanine metabolism